# Cardiolipin Biosynthesis CL(18:4(6Z,9Z,12Z,15Z)/16:1(9Z)/20:3(11Z,14Z,17Z)/20:5(5Z,8Z,11Z,14Z,17Z)) (SMP0219361)

Organism: Homo sapiens
Category: Metabolite Pathway / Metabolic

## Description
Cardiolipin (CL) is an important component of the inner mitochondrial membrane where it constitutes about 20% of the total lipid composition. It is essential for the optimal function of numerous enzymes that are involved in mitochondrial energy metabolism (Wikipedia). Cardiolipin biosynthesis occurs mainly in the mitochondria, but there also exists an alternative synthesis route for CDP-diacylglycerol that takes place in the endoplasmic reticulum. This second route may supplement this pathway. All membrane-localized enzymes are coloured dark green in the image. First, dihydroxyacetone phosphate (or glycerone phosphate) from glycolysis is used by the cytosolic enzyme glycerol-3-phosphate dehydrogenase [NAD(+)] to synthesize sn-glycerol 3-phosphate. Second, the mitochondrial outer membrane enzyme glycerol-3-phosphate acyltransferase esterifies an acyl-group to the sn-1 position of sn-glycerol 3-phosphate to form 1-acyl-sn-glycerol 3-phosphate (lysophosphatidic acid or LPA). Third, the enzyme 1-acyl-sn-glycerol-3-phosphate acyltransferase converts LPA into phosphatidic acid (PA or 1,2-diacyl-sn-glycerol 3-phosphate) by esterifying an acyl-group to the sn-2 position of the glycerol backbone. PA is then transferred to the inner mitochondrial membrane to continue cardiolipin synthesis. Fourth, magnesium-dependent phosphatidate cytidylyltransferase catalyzes the conversion of PA into CDP-diacylglycerol. Fifth, CDP-diacylglycerol--glycerol-3-phosphate 3-phosphatidyltransferase synthesizes phosphatidylglycerophosphate (PGP). Sixth, phosphatidylglycerophosphatase and protein-tyrosine phosphatase dephosphorylates PGP to form phosphatidylglycerol (PG). Last, cardiolipin synthase catalyzes the synthesis of cardiolipin by transferring a phosphatidyl group from a second CDP-diacylglycerol to PG. It requires a divalent metal cation cofactor.

## Reactions among these elements
1. Dihydroxyacetone phosphate + NADH => Glycerol 3-phosphate + NAD; catalyst: Glycerol-3-phosphate dehydrogenase [NAD(+)], cytoplasmic (GPD1)
2. Stearidonoyl-CoA + Glycerol 3-phosphate => Coenzyme A + LysoPA(18:4(6Z,9Z,12Z,15Z)/0:0); catalyst: Glycerol-3-phosphate acyltransferase (GPAM)

## Proteins
Glycerol-3-phosphate dehydrogenase [NAD(+)], cytoplasmic (GPD1, P21695); 1-Acyl-sn-glycerol-3-phosphate acyltransferase epsilon (AGPAT5, Q9NUQ2); Phosphatidate cytidylyltransferase 2 (CDS2, O95674); CDP-diacylglycerol--glycerol-3-phosphate 3-phosphatidyltransferase, mitochondrial (PGS1, Q32NB8); Phosphatidylglycerophosphatase and protein-tyrosine phosphatase 1 (PTPMT1, Q8WUK0); Cardiolipin synthase (CRLS1, Q9UJA2); Glycerol-3-phosphate acyltransferase

## Genes in the diagram
GPAM

## Metabolites
Coenzyme A; Cytidine monophosphate; Cytidine triphosphate; Dihydroxyacetone phosphate; Glycerol 3-phosphate; Hydrogen Ion; LysoPA(18:4(6Z,9Z,12Z,15Z)/0:0); NAD; NADH; PA(18:4(6Z,9Z,12Z,15Z)/16:1(9Z)); Palmitoleyl-CoA; PG(16:0/16:0); Phosphate; Pyrophosphate; Stearidonoyl-CoA; Water

## References
PMID 16678169, PMID 21173190, PMID 22409430, PMID 18238778, PMID 16460752, PMID 24549054, PMID 7772607, PMID 14702039, PMID 17974005